Vitamin B2 metabolism in Escherichia coli MS 107 1
Subsystem of AGORA2 Escherichia coli MS 107 1, a genome-scale metabolic model of Escherichia coli MS 107 1, version 2.01. It holds 15 reactions and 20 genes.

- D-ribulose 5-phosphate(2-) => 3,4-dihydroxy-2-butanone 4-phosphate + Formate + H+ in the cytosol. 3,4-Dihydroxy-2-butanone-4-phosphate synthase (EC 4.1.99.12), encoded by 679207.4.3755_6.peg.
- 4-(1-D-Ribitylamino)-5-aminouracil + 3,4-dihydroxy-2-butanone 4-phosphate => 6,7-Dimethyl-8-(1-D-ribityl)lumazine + 2 H2O + phosphate in the cytosol. riboflavin synthase (EC 2.5.1.9), encoded by 679207.4.3216_8.peg.
- 2 6,7-Dimethyl-8-(1-D-ribityl)lumazine => 4-(1-D-Ribitylamino)-5-aminouracil + Riboflavin in the cytosol. riboflavin synthase (EC 2.5.1.9), encoded by 679207.4.4515_10.peg.
- ATP + Riboflavin => ADP + FMN + H+ in the cytosol. Riboflavin Kinase (EC 2.7.1.26), encoded by 679207.4.1057_19_17.peg.
- FMN + H2O => phosphate + Riboflavin in the cytosol. Acid Phosphatase (FMN) (EC 3.1.3.2), encoded by WP_000114278.1 or WP_000985541.1.
- ATP + FMN + H+ => FAD + Diphosphate in the cytosol. FMN Adenylyltransferase (EC 2.7.7.2), encoded by 679207.4.1057_19_17.peg.
- FMN + H+ + NADH => Reduced FMN + NAD+ in the cytosol. FMN reductase (EC 1.5.1.29), encoded by HMPREF9345_RS04255 or WP_001028095.1.
- 2,5-Diamino-6-(ribosylamino)-4-(3H)-pyrimidinone 5-phosphate + H2O + H+ => 5-Amino-6-(5-phosphoribosylamino)uracil + Ammonium in the cytosol. diaminohydroxyphosphoribosylaminopryrimidine deaminase (25drapp) (EC 3.5.4.26), encoded by 679207.4.3217_2_5.peg.
- 5-Amino-6-(5-phosphoribosylamino)uracil + H+ + NADPH => 5-Amino-6-(5-phosphoribitylamino)uracil + NADP+ in the cytosol. 5-amino-6-(5-phosphoribosylamino)uracil reductase (EC 1.1.1.193), encoded by 679207.4.3217_2_5.peg.
- 5-Amino-6-(5-phosphoribitylamino)uracil + H2O => 4-(1-D-Ribitylamino)-5-aminouracil + phosphate in the cytosol. pyrimidine phosphatase (EC 3.1.3.-), encoded by WP_001307855.1.
- 4 Fe2+ + 4 H+ + O2 => 4 Fe3+ + 2 H2O in the cytosol. Ferroxidase (EC 1.16.3.1), encoded by HMPREF9345_RS16170.
- GTP + 3 H2O => 2,5-Diamino-6-hydroxy-4-(5-phosphoribosylamino)-pyrimidine + Formate + 2 H+ + Diphosphate in the cytosol. GTP cyclohydrolase II (EC 3.5.4.25), encoded by 679207.4.3953.peg.
- 2,5-Diamino-6-hydroxy-4-(5-phosphoribosylamino)-pyrimidine + H2O + H+ => 5-Amino-6-(5-phosphoribosylamino)uracil + Ammonium in the cytosol. diaminohydroxyphosphoribosylaminopyrimidine deaminase (EC 3.5.4.26), encoded by (HMPREF9345_RS08170 and HMPREF9345_RS08170) or (HMPREF9345_RS19750 or WP_001295158.1).
- ATP + GTP => AMP + Guanosine 3-diphosphate 5-triphosphate + H+ in the cytosol. GTP diphosphokinase (EC 2.7.6.5), encoded by HMPREF9345_RS19155 or HMPREF9345_RS22195 or WP_000226815.1.
- H2O + NMN => phosphate + N-Ribosylnicotinamide in the cytosol. 5-Nucleotidase (dTMP) (EC 3.1.3.35, 3.1.3.5, 3.1.3.89), encoded by HMPREF9345_RS15110 or HMPREF9345_RS0123755.

Genes: WP_000114278.1, WP_000985541.1, 679207.4.3217_2_5.peg, 679207.4.3755_6.peg, HMPREF9345_RS08170, HMPREF9345_RS19750, WP_001295158.1, HMPREF9345_RS16170, 679207.4.1057_19_17.peg, HMPREF9345_RS04255, WP_001028095.1, 679207.4.3953.peg, HMPREF9345_RS19155, HMPREF9345_RS22195, WP_000226815.1, HMPREF9345_RS15110, HMPREF9345_RS0123755, WP_001307855.1, 679207.4.3216_8.peg, 679207.4.4515_10.peg